Transport reactions in Homo sapiens (part 6 of 21)
Subsystem of blankName (saracardoso/Metabolic_Models), a genome-scale metabolic model of Homo sapiens. It holds 4034 reactions and 586 genes.

- homoserine [cytosol] + isoleucine [extracellular] → homoserine [extracellular] + isoleucine [cytosol]. MAR05577, encoded by SLC7A5. PMID 14770309, 14770310. Closed in the default model.
- homoserine [extracellular] + leucine [cytosol] + Na+ [extracellular] → homoserine [cytosol] + leucine [extracellular] + Na+ [cytosol]. MAR05806, encoded by SLC7A6. PMID 14770309, 14770310.
- homoserine [cytosol] + valine [extracellular] → homoserine [extracellular] + valine [cytosol]. MAR05573, encoded by SLC7A5. PMID 14770309, 14770310. Closed in the default model.
- homoserine [extracellular] + Na+ [extracellular] + proline [cytosol] → homoserine [cytosol] + Na+ [cytosol] + proline [extracellular]. MAR05807, encoded by SLC7A6. PMID 14770309, 14770310.
- homoserine [cytosol] + threonine [extracellular] → homoserine [extracellular] + threonine [cytosol]. MAR05575, encoded by SLC7A5. PMID 14770309, 14770310. Closed in the default model.
- asparagine [cytosol] + homoserine [extracellular] + Na+ [extracellular] → asparagine [extracellular] + homoserine [cytosol] + Na+ [cytosol]. MAR05808, encoded by SLC7A6. PMID 14770309, 14770310.
- homoserine [cytosol] + Na+ [extracellular] + serine [extracellular] → homoserine [extracellular] + Na+ [cytosol] + serine [cytosol]. MAR05645, encoded by SLC7A6 or SLC7A5. PMID 14770309, 14770310. Closed in the default model.
- homoserine [extracellular] + Na+ [extracellular] + valine [cytosol] → homoserine [cytosol] + Na+ [cytosol] + valine [extracellular]. MAR05809, encoded by SLC7A6. PMID 14770309, 14770310.
- homoserine [cytosol] + methionine [extracellular] + Na+ [extracellular] → homoserine [extracellular] + methionine [cytosol] + Na+ [cytosol]. MAR05660, encoded by SLC7A6 or SLC7A5. PMID 14770309, 14770310. Closed in the default model.
- homoserine [extracellular] + Na+ [extracellular] + threonine [cytosol] → homoserine [cytosol] + Na+ [cytosol] + threonine [extracellular]. MAR05810, encoded by SLC7A6. PMID 14770309, 14770310.
- homoserine [cytosol] + Na+ [extracellular] + tryptophan [extracellular] → homoserine [extracellular] + Na+ [cytosol] + tryptophan [cytosol]. MAR05675, encoded by SLC7A6 or SLC7A5. PMID 14770309, 14770310. Closed in the default model.
- homoserine [extracellular] + isoleucine [cytosol] + Na+ [extracellular] → homoserine [cytosol] + isoleucine [extracellular] + Na+ [cytosol]. MAR05811, encoded by SLC7A6. PMID 14770309, 14770310.
- homoserine [cytosol] + Na+ [extracellular] + phenylalanine [extracellular] → homoserine [extracellular] + Na+ [cytosol] + phenylalanine [cytosol]. MAR05690, encoded by SLC7A6. PMID 14770309, 14770310.
- homoserine [extracellular] + lysine [cytosol] + Na+ [extracellular] → homoserine [cytosol] + lysine [extracellular] + Na+ [cytosol]. MAR05897, encoded by SLC7A6. PMID 14770309, 14770310.
- homoserine [cytosol] + Na+ [extracellular] + tyrosine [extracellular] → homoserine [extracellular] + Na+ [cytosol] + tyrosine [cytosol]. MAR05705, encoded by SLC7A6. PMID 14770309, 14770310.
- homoserine [extracellular] + Na+ [extracellular] + ornithine [cytosol] → homoserine [cytosol] + Na+ [cytosol] + ornithine [extracellular]. MAR05899, encoded by SLC7A6. PMID 14770309, 14770310.
- homoserine [cytosol] + leucine [extracellular] + Na+ [extracellular] → homoserine [extracellular] + leucine [cytosol] + Na+ [cytosol]. MAR05735, encoded by SLC7A6. PMID 14770309, 14770310.
- histidine [cytosol] + homoserine [extracellular] + Na+ [extracellular] → histidine [extracellular] + homoserine [cytosol] + Na+ [cytosol]. MAR05900, encoded by SLC7A6. PMID 14770309, 14770310.
- histidine [extracellular] + serine [cytosol] → histidine [cytosol] + serine [extracellular]. MAR05958, encoded by SLC7A9 and SLC7A6 and SLC3A1. PMID 14770309, 14770310.
- histidine [cytosol] + Na+ [extracellular] + tryptophan [extracellular] → histidine [extracellular] + Na+ [cytosol] + tryptophan [cytosol]. MAR05855, encoded by SLC7A6. PMID 14770309, 14770310.
- histidine [extracellular] + methionine [cytosol] → histidine [cytosol] + methionine [extracellular]. MAR05959, encoded by SLC7A9 and SLC7A6 and SLC3A1. PMID 14770309, 14770310.
- histidine [cytosol] + Na+ [extracellular] + phenylalanine [extracellular] → histidine [extracellular] + Na+ [cytosol] + phenylalanine [cytosol]. MAR05860, encoded by SLC7A6. PMID 14770309, 14770310.
- histidine [extracellular] + tryptophan [cytosol] → histidine [cytosol] + tryptophan [extracellular]. MAR05960, encoded by SLC7A9 and SLC7A6 and SLC3A1. PMID 14770309, 14770310.
- histidine [cytosol] + Na+ [extracellular] + tyrosine [extracellular] → histidine [extracellular] + Na+ [cytosol] + tyrosine [cytosol]. MAR05865, encoded by SLC7A6. PMID 14770309, 14770310.
- histidine [extracellular] + phenylalanine [cytosol] → histidine [cytosol] + phenylalanine [extracellular]. MAR05961, encoded by SLC7A9 and SLC7A6 and SLC3A1. PMID 14770309, 14770310.
- histidine [cytosol] + leucine [extracellular] + Na+ [extracellular] → histidine [extracellular] + leucine [cytosol] + Na+ [cytosol]. MAR05875, encoded by SLC7A6. PMID 14770309, 14770310.
- histidine [extracellular] + tyrosine [cytosol] → histidine [cytosol] + tyrosine [extracellular]. MAR05962, encoded by SLC7A9 and SLC7A6 and SLC3A1. PMID 14770309, 14770310.
- histidine [cytosol] + Na+ [extracellular] + proline [extracellular] → histidine [extracellular] + Na+ [cytosol] + proline [cytosol]. MAR05880, encoded by SLC7A6. PMID 14770309, 14770310.
- cysteine [cytosol] + histidine [extracellular] → cysteine [extracellular] + histidine [cytosol]. MAR05963, encoded by SLC7A9 and SLC7A6 and SLC3A1. PMID 14770309, 14770310.
- histidine [cytosol] + Na+ [extracellular] + valine [extracellular] → histidine [extracellular] + Na+ [cytosol] + valine [cytosol]. MAR05890, encoded by SLC7A6. PMID 14770309, 14770310.
- histidine [extracellular] + leucine [cytosol] → histidine [cytosol] + leucine [extracellular]. MAR05964, encoded by SLC7A9 and SLC7A6 and SLC3A1. PMID 14770309, 14770310.
- histidine [cytosol] + Na+ [extracellular] + threonine [extracellular] → histidine [extracellular] + Na+ [cytosol] + threonine [cytosol]. MAR05895, encoded by SLC7A6. PMID 14770309, 14770310.
- histidine [extracellular] + proline [cytosol] → histidine [cytosol] + proline [extracellular]. MAR05965, encoded by SLC7A9 and SLC7A6 and SLC3A1. PMID 14770309, 14770310.
- histidine [cytosol] + isoleucine [extracellular] + Na+ [extracellular] → histidine [extracellular] + isoleucine [cytosol] + Na+ [cytosol]. MAR05905, encoded by SLC7A6. PMID 14770309, 14770310.
- asparagine [cytosol] + histidine [extracellular] → asparagine [extracellular] + histidine [cytosol]. MAR05966, encoded by SLC7A9 and SLC7A6 and SLC3A1. PMID 14770309, 14770310.
- H+ [cytosol] + histidine [cytosol] + lysine [mitochondria] → H+ [mitochondria] + histidine [mitochondria] + lysine [cytosol]. MAR06303, encoded by SLC25A2. PMID 14598172. Closed in the default model.
- histidine [mitochondria] + lysine [cytosol] + H+ [inner mitochondria] → H+ [mitochondria] + histidine [cytosol] + lysine [mitochondria]. MAR06304, encoded by SLC25A2. PMID 14598172. Closed in the default model.
- H+ [cytosol] + histidine [cytosol] + ornithine [mitochondria] → H+ [mitochondria] + histidine [mitochondria] + ornithine [cytosol]. MAR06313, encoded by SLC25A15 or SLC25A2. PMID 14598172. Closed in the default model.
- histidine [mitochondria] + ornithine [cytosol] + H+ [inner mitochondria] → H+ [mitochondria] + histidine [cytosol] + ornithine [mitochondria]. MAR06314, encoded by SLC25A15 or SLC25A2. PMID 14598172. Closed in the default model.
- histidine [cytosol] + H+ [inner mitochondria] → H+ [mitochondria] + histidine [mitochondria]. MAR06325, encoded by SLC25A2. Closed in the default model.
- histidine [mitochondria] + H+ [inner mitochondria] → H+ [mitochondria] + histidine [cytosol]. MAR06326, encoded by SLC25A2. PMID 14598172, 8132483. Closed in the default model.
- H+ [cytosol] + ornithine [mitochondria] → H+ [mitochondria] + ornithine [cytosol]. MAR05105, encoded by SLC25A15 or SLC25A2. PMID 14598172, 8132483.
- Na+ [extracellular] + ornithine [cytosol] + serine [extracellular] → Na+ [cytosol] + ornithine [extracellular] + serine [cytosol]. MAR05844, encoded by SLC7A6. PMID 14770309, 14770310.
- ornithine [extracellular] → ornithine [cytosol]. MAR05094, encoded by SLC7A2 or SLC38A4 or SLC7A1 or SLC7A3. PMID 14770310, 11004451, 15465786, 16082501, 17466261, 7718542, 10049700, 10072483, 10391915, 10574970, 11311135, 11389679, 11557028, 11564694, 11742812, 11827462, 12117417, 12824232, 14574404, 7690540, 9751058, 9759917, 12883891, 16288981, 1904693, 4424190, 6432599, 9868191. Closed in the default model.
- methionine [extracellular] + Na+ [extracellular] + ornithine [cytosol] → methionine [cytosol] + Na+ [cytosol] + ornithine [extracellular]. MAR05849, encoded by SLC7A6. PMID 14770309, 14770310.
- methionine [cytosol] + tryptophan [extracellular] → methionine [extracellular] + tryptophan [cytosol]. MAR05512, encoded by SLC7A5. PMID 14770309, 14770310. Closed in the default model.
- isoleucine [cytosol] + methionine [extracellular] → isoleucine [extracellular] + methionine [cytosol]. MAR05522, encoded by SLC7A5. PMID 14770309, 14770310. Closed in the default model.
- alanine [cytosol] + isoleucine [extracellular] + Na+ [extracellular] → alanine [extracellular] + isoleucine [cytosol] + Na+ [cytosol]. MAR05813, encoded by SLC7A6. PMID 14770309, 14770310.
- isoleucine [cytosol] + serine [extracellular] → isoleucine [extracellular] + serine [cytosol]. MAR05511, encoded by SLC7A5. PMID 14770309, 14770310. Closed in the default model.
- glutamine [cytosol] + isoleucine [extracellular] + Na+ [extracellular] → glutamine [extracellular] + isoleucine [cytosol] + Na+ [cytosol]. MAR05814, encoded by SLC7A6. PMID 14770309, 14770310.
- isoleucine [cytosol] + tryptophan [extracellular] → isoleucine [extracellular] + tryptophan [cytosol]. MAR05532, encoded by SLC7A5 or ABCA1. PMID 14770309, 14770310. Closed in the default model.
- isoleucine [extracellular] + Na+ [extracellular] + serine [cytosol] → isoleucine [cytosol] + Na+ [cytosol] + serine [extracellular]. MAR05815, encoded by SLC7A6. PMID 14770309, 14770310.
- isoleucine [cytosol] + phenylalanine [extracellular] → isoleucine [extracellular] + phenylalanine [cytosol]. MAR05541, encoded by SLC7A5 or ABCA1. PMID 14770309, 14770310. Closed in the default model.
- isoleucine [extracellular] + methionine [cytosol] + Na+ [extracellular] → isoleucine [cytosol] + methionine [extracellular] + Na+ [cytosol]. MAR05816, encoded by SLC7A6. PMID 14770309, 14770310.
- isoleucine [cytosol] + tyrosine [extracellular] → isoleucine [extracellular] + tyrosine [cytosol]. MAR05549, encoded by SLC7A5. PMID 14770309, 14770310. Closed in the default model.
- isoleucine [extracellular] + Na+ [extracellular] + tryptophan [cytosol] → isoleucine [cytosol] + Na+ [cytosol] + tryptophan [extracellular]. MAR05817, encoded by SLC7A6. PMID 14770309, 14770310.
- isoleucine [cytosol] + proline [extracellular] → isoleucine [extracellular] + proline [cytosol]. MAR05567, encoded by SLC7A5. PMID 14770309, 14770310. Closed in the default model.
- isoleucine [extracellular] + Na+ [extracellular] + phenylalanine [cytosol] → isoleucine [cytosol] + Na+ [cytosol] + phenylalanine [extracellular]. MAR05818, encoded by SLC7A6. PMID 14770309, 14770310.
- isoleucine [cytosol] + valine [extracellular] → isoleucine [extracellular] + valine [cytosol]. MAR05574, encoded by SLC7A5. PMID 14770309, 14770310. Closed in the default model.
- isoleucine [extracellular] + Na+ [extracellular] + tyrosine [cytosol] → isoleucine [cytosol] + Na+ [cytosol] + tyrosine [extracellular]. MAR05819, encoded by SLC7A6. PMID 14770309, 14770310.
- isoleucine [cytosol] + threonine [extracellular] → isoleucine [extracellular] + threonine [cytosol]. MAR05576, encoded by SLC7A5. PMID 14770309, 14770310. Closed in the default model.
- isoleucine [extracellular] + leucine [cytosol] + Na+ [extracellular] → isoleucine [cytosol] + leucine [extracellular] + Na+ [cytosol]. MAR05821, encoded by SLC7A6. PMID 14770309, 14770310.
- isoleucine [cytosol] + Na+ [extracellular] + serine [extracellular] → isoleucine [extracellular] + Na+ [cytosol] + serine [cytosol]. MAR05646, encoded by SLC7A6 or SLC7A5. PMID 14770309, 14770310. Closed in the default model.
- isoleucine [extracellular] + Na+ [extracellular] + proline [cytosol] → isoleucine [cytosol] + Na+ [cytosol] + proline [extracellular]. MAR05822, encoded by SLC7A6. PMID 14770309, 14770310.
- isoleucine [cytosol] + methionine [extracellular] + Na+ [extracellular] → isoleucine [extracellular] + methionine [cytosol] + Na+ [cytosol]. MAR05661, encoded by SLC7A6 or SLC7A5. PMID 14770309, 14770310. Closed in the default model.
- asparagine [cytosol] + isoleucine [extracellular] + Na+ [extracellular] → asparagine [extracellular] + isoleucine [cytosol] + Na+ [cytosol]. MAR05823, encoded by SLC7A6. PMID 14770309, 14770310.
- isoleucine [cytosol] + Na+ [extracellular] + tryptophan [extracellular] → isoleucine [extracellular] + Na+ [cytosol] + tryptophan [cytosol]. MAR05676, encoded by SLC7A6 or SLC7A5. PMID 14770309, 14770310. Closed in the default model.
- isoleucine [extracellular] + Na+ [extracellular] + valine [cytosol] → isoleucine [cytosol] + Na+ [cytosol] + valine [extracellular]. MAR05824, encoded by SLC7A6. PMID 14770309, 14770310.
- isoleucine [cytosol] + Na+ [extracellular] + phenylalanine [extracellular] → isoleucine [extracellular] + Na+ [cytosol] + phenylalanine [cytosol]. MAR05691, encoded by SLC7A6. PMID 14770309, 14770310.
- isoleucine [extracellular] + Na+ [extracellular] + threonine [cytosol] → isoleucine [cytosol] + Na+ [cytosol] + threonine [extracellular]. MAR05825, encoded by SLC7A6. PMID 14770309, 14770310.
- isoleucine [cytosol] + Na+ [extracellular] + tyrosine [extracellular] → isoleucine [extracellular] + Na+ [cytosol] + tyrosine [cytosol]. MAR05706, encoded by SLC7A6. PMID 14770309, 14770310.
- homoserine [cytosol] + isoleucine [extracellular] + Na+ [extracellular] → homoserine [extracellular] + isoleucine [cytosol] + Na+ [cytosol]. MAR05826, encoded by SLC7A6. PMID 14770309, 14770310.
- homoserine [extracellular] + Na+ [extracellular] → homoserine [cytosol] + Na+ [cytosol]. MAR06379, encoded by SLC7A2 or SLC7A1 or SLC7A3. PMID 12845534, 10823827, 11452978, 15632147. Closed in the default model.
- homoserine [cytosol] + Na+ [extracellular] + proline [extracellular] → homoserine [extracellular] + Na+ [cytosol] + proline [cytosol]. MAR05750, encoded by SLC7A6. PMID 14770309, 14770310.
- H+ [cytosol] + homoserine [extracellular] + Na+ [extracellular] → H+ [extracellular] + homoserine [cytosol] + Na+ [cytosol]. MAR06383, encoded by SLC7A2 or SLC7A1 or SLC7A3. PMID 12845534. Closed in the default model.
- homoserine [cytosol] + Na+ [extracellular] + valine [extracellular] → homoserine [extracellular] + Na+ [cytosol] + valine [cytosol]. MAR05780, encoded by SLC7A6. PMID 14770309, 14770310.
- valine [cytosol] → valine [extracellular]. MAR05089, encoded by (SLC7A8 and SLC3A2) or SLC7A2 or SLC7A5 or SLC36A1 or SLC7A1 or SLC43A1 or SLC7A7 or SLC7A3 or SLC43A2. PMID 12930836, 16288981, 911815, 10049700, 10574970, 11389679, 11557028, 11564694, 12824232, 14574404. Closed in the default model.
- Na+ [extracellular] + valine [extracellular] → Na+ [cytosol] + valine [cytosol]. MAR05314, encoded by SLC6A15 or SLC6A19 or SLC6A14. PMID 12930836, 17322374. Closed in the default model.
- Na+ [extracellular] + serine [extracellular] + valine [cytosol] → Na+ [cytosol] + serine [cytosol] + valine [extracellular]. MAR05643, encoded by SLC7A6 or SLC7A5. PMID 14770309, 14770310. Closed in the default model.
- serine [cytosol] + valine [extracellular] → serine [extracellular] + valine [cytosol]. MAR05508, encoded by SLC7A5. PMID 14770309, 14770310. Closed in the default model.
- phenylalanine [cytosol] + serine [extracellular] → phenylalanine [extracellular] + serine [cytosol]. MAR05502, encoded by SLC7A5. PMID 14770309, 14770310. Closed in the default model.
- Na+ [extracellular] + phenylalanine [extracellular] → Na+ [cytosol] + phenylalanine [cytosol]. MAR05319, encoded by SLC7A2 or SLC38A1 or SLC38A2 or SLC38A4 or SLC7A1 or SLC7A3 or SLC6A19 or SLC6A14. Closed in the default model.
- phenylalanine [cytosol] → phenylalanine [extracellular]. MAR05082, encoded by (SLC7A8 and SLC3A2) or SLC7A2 or SLC7A5 or SLC16A10 or SLC36A1 or SLC7A1 or SLC43A1 or SLC7A7 or SLC7A3 or SLC43A2. PMID 12930836, 16288981, 911815, 10049700, 10574970, 11389679, 11557028, 11564694, 12824232, 14574404. Closed in the default model.
- methionine [cytosol] + phenylalanine [extracellular] → methionine [extracellular] + phenylalanine [cytosol]. MAR05513, encoded by SLC7A5. PMID 14770309, 14770310. Closed in the default model.
- methionine [extracellular] + Na+ [extracellular] + serine [cytosol] → methionine [cytosol] + Na+ [cytosol] + serine [extracellular]. MAR05650, encoded by SLC7A6 or SLC7A5. PMID 14770309, 14770310. Closed in the default model.
- methionine [cytosol] + tyrosine [extracellular] → methionine [extracellular] + tyrosine [cytosol]. MAR05514, encoded by SLC7A5. PMID 14770309, 14770310. Closed in the default model.
- methionine [extracellular] + Na+ [extracellular] + tryptophan [cytosol] → methionine [cytosol] + Na+ [cytosol] + tryptophan [extracellular]. MAR05651, encoded by SLC7A6 or SLC7A5. PMID 14770309, 14770310. Closed in the default model.
- methionine [cytosol] + proline [extracellular] → methionine [extracellular] + proline [cytosol]. MAR05517, encoded by SLC7A5. PMID 14770309, 14770310. Closed in the default model.
- methionine [extracellular] + Na+ [extracellular] + phenylalanine [cytosol] → methionine [cytosol] + Na+ [cytosol] + phenylalanine [extracellular]. MAR05652, encoded by SLC7A6 or SLC7A5. PMID 14770309, 14770310. Closed in the default model.
- methionine [cytosol] + valine [extracellular] → methionine [extracellular] + valine [cytosol]. MAR05519, encoded by SLC7A5. PMID 14770309, 14770310. Closed in the default model.
- methionine [extracellular] + Na+ [extracellular] + tyrosine [cytosol] → methionine [cytosol] + Na+ [cytosol] + tyrosine [extracellular]. MAR05653, encoded by SLC7A6 or SLC7A5. PMID 14770309, 14770310. Closed in the default model.
- methionine [cytosol] + threonine [extracellular] → methionine [extracellular] + threonine [cytosol]. MAR05520, encoded by SLC7A5. PMID 14770309, 14770310. Closed in the default model.
- leucine [cytosol] + methionine [extracellular] + Na+ [extracellular] → leucine [extracellular] + methionine [cytosol] + Na+ [cytosol]. MAR05655, encoded by SLC7A6 or SLC7A5. PMID 14770309, 14770310. Closed in the default model.
- leucine [extracellular] + Na+ [extracellular] + serine [cytosol] → leucine [cytosol] + Na+ [cytosol] + serine [extracellular]. MAR05725, encoded by SLC7A6. PMID 14770309, 14770310.
- leucine [cytosol] + phenylalanine [extracellular] → leucine [extracellular] + phenylalanine [cytosol]. MAR05535, encoded by SLC7A5 or ABCA1. PMID 14770309, 14770310. Closed in the default model.
- leucine [extracellular] + methionine [cytosol] + Na+ [extracellular] → leucine [cytosol] + methionine [extracellular] + Na+ [cytosol]. MAR05726, encoded by SLC7A6. PMID 14770309, 14770310.
- leucine [cytosol] + tyrosine [extracellular] → leucine [extracellular] + tyrosine [cytosol]. MAR05543, encoded by SLC7A5. PMID 14770309, 14770310. Closed in the default model.
- leucine [extracellular] + Na+ [extracellular] + tryptophan [cytosol] → leucine [cytosol] + Na+ [cytosol] + tryptophan [extracellular]. MAR05727, encoded by SLC7A6. PMID 14770309, 14770310.
- leucine [cytosol] + proline [extracellular] → leucine [extracellular] + proline [cytosol]. MAR05557, encoded by SLC7A5. PMID 14770309, 14770310. Closed in the default model.
- leucine [extracellular] + Na+ [extracellular] + phenylalanine [cytosol] → leucine [cytosol] + Na+ [cytosol] + phenylalanine [extracellular]. MAR05728, encoded by SLC7A6. PMID 14770309, 14770310.
- leucine [cytosol] + valine [extracellular] → leucine [extracellular] + valine [cytosol]. MAR05559, encoded by SLC7A5. PMID 14770309, 14770310. Closed in the default model.
- leucine [extracellular] + Na+ [extracellular] + tyrosine [cytosol] → leucine [cytosol] + Na+ [cytosol] + tyrosine [extracellular]. MAR05729, encoded by SLC7A6. PMID 14770309, 14770310.
- leucine [cytosol] + threonine [extracellular] → leucine [extracellular] + threonine [cytosol]. MAR05560, encoded by SLC7A5. PMID 14770309, 14770310. Closed in the default model.
- leucine [extracellular] + Na+ [extracellular] + proline [cytosol] → leucine [cytosol] + Na+ [cytosol] + proline [extracellular]. MAR05731, encoded by SLC7A6. PMID 14770309, 14770310.
- leucine [cytosol] + Na+ [extracellular] + serine [extracellular] → leucine [extracellular] + Na+ [cytosol] + serine [cytosol]. MAR05640, encoded by SLC7A6 or SLC7A5. PMID 14770309, 14770310. Closed in the default model.
- leucine [extracellular] + Na+ [extracellular] + valine [cytosol] → leucine [cytosol] + Na+ [cytosol] + valine [extracellular]. MAR05733, encoded by SLC7A6. PMID 14770309, 14770310.
- leucine [cytosol] + Na+ [extracellular] + tryptophan [extracellular] → leucine [extracellular] + Na+ [cytosol] + tryptophan [cytosol]. MAR05670, encoded by SLC7A6 or SLC7A5. PMID 14770309, 14770310. Closed in the default model.
- leucine [extracellular] + Na+ [extracellular] + threonine [cytosol] → leucine [cytosol] + Na+ [cytosol] + threonine [extracellular]. MAR05734, encoded by SLC7A6. PMID 14770309, 14770310.
- leucine [cytosol] + Na+ [extracellular] + phenylalanine [extracellular] → leucine [extracellular] + Na+ [cytosol] + phenylalanine [cytosol]. MAR05685, encoded by SLC7A6. PMID 14770309, 14770310.
- isoleucine [cytosol] + leucine [extracellular] + Na+ [extracellular] → isoleucine [extracellular] + leucine [cytosol] + Na+ [cytosol]. MAR05736, encoded by SLC7A6. PMID 14770309, 14770310.
- isoleucine [extracellular] + lysine [cytosol] + Na+ [extracellular] → isoleucine [cytosol] + lysine [extracellular] + Na+ [cytosol]. MAR05902, encoded by SLC7A6. PMID 14770309, 14770310.
- isoleucine [cytosol] + Na+ [extracellular] + proline [extracellular] → isoleucine [extracellular] + Na+ [cytosol] + proline [cytosol]. MAR05751, encoded by SLC7A6. PMID 14770309, 14770310.
- isoleucine [extracellular] + Na+ [extracellular] + ornithine [cytosol] → isoleucine [cytosol] + Na+ [cytosol] + ornithine [extracellular]. MAR05904, encoded by SLC7A6. PMID 14770309, 14770310.
- isoleucine [cytosol] + Na+ [extracellular] + valine [extracellular] → isoleucine [extracellular] + Na+ [cytosol] + valine [cytosol]. MAR05781, encoded by SLC7A6. PMID 14770309, 14770310.
- chloride [extracellular] + isoleucine [extracellular] + 2 Na+ [extracellular] → chloride [cytosol] + isoleucine [cytosol] + 2 Na+ [cytosol]. MAR09594, encoded by SLC6A9 or SLC6A14. Closed in the default model.
- isoleucine [cytosol] + Na+ [extracellular] + threonine [extracellular] → isoleucine [extracellular] + Na+ [cytosol] + threonine [cytosol]. MAR05796, encoded by SLC7A6. PMID 14770309, 14770310.
- chloride [extracellular] + isoleucine [extracellular] + Na+ [extracellular] → chloride [cytosol] + isoleucine [cytosol] + Na+ [cytosol]. Iso-Leucine Transport by B0At3, encoded by CLTRN and SLC6A18. Closed in the default model.
- isoleucine [cytosol] + lysine [extracellular] → isoleucine [extracellular] + lysine [cytosol]. MAR05922, encoded by SLC7A9 and SLC7A6 and SLC3A1. PMID 14770309, 14770310.
- lysine [cytosol] + Na+ [extracellular] + proline [extracellular] → lysine [extracellular] + Na+ [cytosol] + proline [cytosol]. MAR05877, encoded by SLC7A6. PMID 14770309, 14770310.
- lysine [extracellular] + tryptophan [cytosol] → lysine [cytosol] + tryptophan [extracellular]. MAR05912, encoded by SLC7A9 and SLC7A6 and SLC3A1. PMID 14770309, 14770310.
- lysine [cytosol] + Na+ [extracellular] + valine [extracellular] → lysine [extracellular] + Na+ [cytosol] + valine [cytosol]. MAR05887, encoded by SLC7A6. PMID 14770309, 14770310.
- lysine [extracellular] + phenylalanine [cytosol] → lysine [cytosol] + phenylalanine [extracellular]. MAR05913, encoded by SLC7A9 and SLC7A6 and SLC3A1. PMID 14770309, 14770310.
- lysine [cytosol] + Na+ [extracellular] + threonine [extracellular] → lysine [extracellular] + Na+ [cytosol] + threonine [cytosol]. MAR05892, encoded by SLC7A6. PMID 14770309, 14770310.
- lysine [extracellular] + tyrosine [cytosol] → lysine [cytosol] + tyrosine [extracellular]. MAR05914, encoded by SLC7A9 and SLC7A6 and SLC3A1. PMID 14770309, 14770310.
- lysine [cytosol] + ornithine [mitochondria] + H+ [inner mitochondria] → H+ [mitochondria] + lysine [mitochondria] + ornithine [cytosol]. MAR06302, encoded by SLC25A15 or SLC25A2. PMID 14598172. Closed in the default model.
- lysine [mitochondria] + ornithine [cytosol] + H+ [inner mitochondria] → H+ [mitochondria] + lysine [cytosol] + ornithine [mitochondria]. MAR06301, encoded by SLC25A15 or SLC25A2. PMID 14598172. Closed in the default model.
- lysine [cytosol] → lysine [peroxisome]. MAR08016, no gene assigned.
- lysine [cytosol] ⇌ lysine [nucleus]. MAR08918, no gene assigned.
- citrulline [cytosol] + ornithine [mitochondria] → citrulline [mitochondria] + ornithine [cytosol]. Mitochondrial Carrier (Mc) Tcdb:2.A.29.19.1, encoded by SLC25A2. PMID 14770309, 14770310. Closed in the default model.
- citrulline [mitochondria] + H+ [inner mitochondria] → citrulline [cytosol] + H+ [mitochondria]. MAR06327, encoded by SLC25A15 or SLC25A2. PMID 14598172, 8132483. Closed in the default model.
- citrulline [mitochondria] → citrulline [cytosol]. Citrulline Mitochondrial Transport via Proton Antiport (EC 3.2.1.14), encoded by SLC25A15 or SLC25A2. PMID 14598172. Closed in the default model.
- Na+ [extracellular] + ornithine [cytosol] + tryptophan [extracellular] → Na+ [cytosol] + ornithine [extracellular] + tryptophan [cytosol]. MAR05854, encoded by SLC7A6. PMID 14770309, 14770310.
- glycine [cytosol] + ornithine [extracellular] → glycine [extracellular] + ornithine [cytosol]. MAR05939, encoded by SLC7A9 and SLC7A6 and SLC3A1. PMID 14770309, 14770310.
- Na+ [extracellular] + ornithine [cytosol] + phenylalanine [extracellular] → Na+ [cytosol] + ornithine [extracellular] + phenylalanine [cytosol]. MAR05859, encoded by SLC7A6. PMID 14770309, 14770310.
- alanine [cytosol] + ornithine [extracellular] → alanine [extracellular] + ornithine [cytosol]. MAR05940, encoded by SLC7A9 and SLC7A6 and SLC3A1. PMID 14770309, 14770310.
- Na+ [extracellular] + ornithine [cytosol] + tyrosine [extracellular] → Na+ [cytosol] + ornithine [extracellular] + tyrosine [cytosol]. MAR05864, encoded by SLC7A6. PMID 14770309, 14770310.
- glutamine [cytosol] + ornithine [extracellular] → glutamine [extracellular] + ornithine [cytosol]. MAR05941, encoded by SLC7A9 and SLC7A6 and SLC3A1. PMID 14770309, 14770310.
- leucine [extracellular] + Na+ [extracellular] + ornithine [cytosol] → leucine [cytosol] + Na+ [cytosol] + ornithine [extracellular]. MAR05874, encoded by SLC7A6. PMID 14770309, 14770310.
- leucine [cytosol] + Na+ [extracellular] + tyrosine [extracellular] → leucine [extracellular] + Na+ [cytosol] + tyrosine [cytosol]. MAR05700, encoded by SLC7A6. PMID 14770309, 14770310.
- chloride [extracellular] + leucine [extracellular] + 2 Na+ [extracellular] → chloride [cytosol] + leucine [cytosol] + 2 Na+ [cytosol]. MAR09595, encoded by SLC6A9 or SLC6A14. Closed in the default model.
- leucine [cytosol] + Na+ [extracellular] + proline [extracellular] → leucine [extracellular] + Na+ [cytosol] + proline [cytosol]. MAR05746, encoded by SLC7A6. PMID 14770309, 14770310.
- chloride [extracellular] + leucine [extracellular] + Na+ [extracellular] → chloride [cytosol] + leucine [cytosol] + Na+ [cytosol]. Leucine Transport by B0At3, encoded by CLTRN and SLC6A18. Closed in the default model.
- leucine [cytosol] + Na+ [extracellular] + valine [extracellular] → leucine [extracellular] + Na+ [cytosol] + valine [cytosol]. MAR05776, encoded by SLC7A6. PMID 14770309, 14770310.
- leucine [cytosol] + 3-O-methyldopa [extracellular] ⇌ 3-O-methyldopa [cytosol] + leucine [extracellular]. Transport of 3-O-Methyldopa, no gene assigned. PMID 2095572.
- 3-O-methyldopa [cytosol] → 3-O-methyldopa [mitochondria]. Transport of 3-Methoxy-Tyrosine into Mitochondrial, no gene assigned. Closed in the default model.
- methionine [extracellular] + Na+ [extracellular] + valine [cytosol] → methionine [cytosol] + Na+ [cytosol] + valine [extracellular]. MAR05658, encoded by SLC7A6 or SLC7A5. PMID 14770309, 14770310. Closed in the default model.
- methionine [cytosol] + Na+ [extracellular] + serine [extracellular] → methionine [extracellular] + Na+ [cytosol] + serine [cytosol]. MAR05635, encoded by SLC7A6 or SLC7A5. PMID 14770309, 14770310. Closed in the default model.
- methionine [extracellular] + Na+ [extracellular] + proline [cytosol] → methionine [cytosol] + Na+ [cytosol] + proline [extracellular]. MAR05656, encoded by SLC7A6 or SLC7A5. PMID 14770309, 14770310. Closed in the default model.
- methionine [cytosol] + Na+ [extracellular] + tryptophan [extracellular] → methionine [extracellular] + Na+ [cytosol] + tryptophan [cytosol]. MAR05666, encoded by SLC7A6 or SLC7A5. PMID 14770309, 14770310. Closed in the default model.
- methionine [extracellular] + Na+ [extracellular] + threonine [cytosol] → methionine [cytosol] + Na+ [cytosol] + threonine [extracellular]. MAR05659, encoded by SLC7A6 or SLC7A5. PMID 14770309, 14770310. Closed in the default model.
- methionine [cytosol] + Na+ [extracellular] + phenylalanine [extracellular] → methionine [extracellular] + Na+ [cytosol] + phenylalanine [cytosol]. MAR05681, encoded by SLC7A6. PMID 14770309, 14770310.
- chloride [extracellular] + methionine [extracellular] + 2 Na+ [extracellular] → chloride [cytosol] + methionine [cytosol] + 2 Na+ [cytosol]. MAR09597, encoded by SLC6A9 or SLC6A14. Closed in the default model.
- methionine [cytosol] + Na+ [extracellular] + tyrosine [extracellular] → methionine [extracellular] + Na+ [cytosol] + tyrosine [cytosol]. MAR05696, encoded by SLC7A6. PMID 14770309, 14770310.
- arginine [cytosol] + H+ [extracellular] + methionine [extracellular] → arginine [extracellular] + H+ [cytosol] + methionine [cytosol]. Transport of Methionine by Y+Lat1 Or Y+Lat2 with Symporter of H, encoded by (SLC7A6 and SLC3A2) or (SLC7A7 and SLC3A2). PMID 11546643, 18195088.
- methionine [cytosol] + Na+ [extracellular] + proline [extracellular] → methionine [extracellular] + Na+ [cytosol] + proline [cytosol]. MAR05741, encoded by SLC7A6. PMID 14770309, 14770310.
- chloride [extracellular] + methionine [extracellular] + Na+ [extracellular] → chloride [cytosol] + methionine [cytosol] + Na+ [cytosol]. Methionine Transport by B0At3, encoded by CLTRN and SLC6A18. Closed in the default model.
- methionine [cytosol] + Na+ [extracellular] + valine [extracellular] → methionine [extracellular] + Na+ [cytosol] + valine [cytosol]. MAR05771, encoded by SLC7A6. PMID 14770309, 14770310.
- Na+ [extracellular] + tryptophan [extracellular] + valine [cytosol] → Na+ [cytosol] + tryptophan [cytosol] + valine [extracellular]. MAR05673, encoded by SLC7A6 or SLC7A5. PMID 14770309, 14770310. Closed in the default model.
- tryptophan [cytosol] → tryptophan [extracellular]. MAR05080, encoded by (SLC7A8 and SLC3A2) or SLC7A2 or SLC7A5 or SLC16A10 or SLC36A1 or SLC7A1 or SLC43A1 or SLC7A7 or SLC7A3 or SLC43A2. PMID 12930836, 16288981, 911815, 10049700, 10574970, 11389679, 11557028, 11564694, 12824232, 14574404. Closed in the default model.
- Na+ [extracellular] + tryptophan [extracellular] → Na+ [cytosol] + tryptophan [cytosol]. MAR05317, encoded by SLC6A19 or SLC6A14. Closed in the default model.
- tryptophan [cytosol] + tyrosine [extracellular] → tryptophan [extracellular] + tyrosine [cytosol]. MAR05524, encoded by SLC7A5. PMID 14770309, 14770310. Closed in the default model.
- phenylalanine [cytosol] + tryptophan [extracellular] → phenylalanine [extracellular] + tryptophan [cytosol]. MAR05523, encoded by SLC7A5. PMID 14770309, 14770310. Closed in the default model.
- Na+ [extracellular] + phenylalanine [extracellular] + serine [cytosol] → Na+ [cytosol] + phenylalanine [cytosol] + serine [extracellular]. MAR05680, encoded by SLC7A6. PMID 14770309, 14770310.
- phenylalanine [cytosol] + tyrosine [extracellular] → phenylalanine [extracellular] + tyrosine [cytosol]. MAR05533, encoded by SLC7A5 or ABCA1. PMID 14770309, 14770310. Closed in the default model.
- Na+ [extracellular] + phenylalanine [extracellular] + tryptophan [cytosol] → Na+ [cytosol] + phenylalanine [cytosol] + tryptophan [extracellular]. MAR05682, encoded by SLC7A6. PMID 14770309, 14770310.
- phenylalanine [cytosol] + proline [extracellular] → phenylalanine [extracellular] + proline [cytosol]. MAR05536, encoded by SLC7A5 or ABCA1. PMID 14770309, 14770310. Closed in the default model.
- Na+ [extracellular] + phenylalanine [extracellular] + tyrosine [cytosol] → Na+ [cytosol] + phenylalanine [cytosol] + tyrosine [extracellular]. MAR05683, encoded by SLC7A6. PMID 14770309, 14770310.
- phenylalanine [cytosol] + valine [extracellular] → phenylalanine [extracellular] + valine [cytosol]. MAR05538, encoded by SLC7A5 or ABCA1. PMID 14770309, 14770310. Closed in the default model.
- Na+ [extracellular] + phenylalanine [extracellular] + proline [cytosol] → Na+ [cytosol] + phenylalanine [cytosol] + proline [extracellular]. MAR05686, encoded by SLC7A6. PMID 14770309, 14770310.
- phenylalanine [cytosol] + threonine [extracellular] → phenylalanine [extracellular] + threonine [cytosol]. MAR05539, encoded by SLC7A5 or ABCA1. PMID 14770309, 14770310. Closed in the default model.
- Na+ [extracellular] + phenylalanine [extracellular] + valine [cytosol] → Na+ [cytosol] + phenylalanine [cytosol] + valine [extracellular]. MAR05688, encoded by SLC7A6. PMID 14770309, 14770310.
- Na+ [extracellular] + phenylalanine [cytosol] + serine [extracellular] → Na+ [cytosol] + phenylalanine [extracellular] + serine [cytosol]. MAR05637, encoded by SLC7A6 or SLC7A5. PMID 14770309, 14770310. Closed in the default model.
- Na+ [extracellular] + phenylalanine [extracellular] + threonine [cytosol] → Na+ [cytosol] + phenylalanine [cytosol] + threonine [extracellular]. MAR05689, encoded by SLC7A6. PMID 14770309, 14770310.
- Na+ [extracellular] + phenylalanine [cytosol] + tryptophan [extracellular] → Na+ [cytosol] + phenylalanine [extracellular] + tryptophan [cytosol]. MAR05667, encoded by SLC7A6 or SLC7A5. PMID 14770309, 14770310. Closed in the default model.
- chloride [extracellular] + 2 Na+ [extracellular] + phenylalanine [extracellular] → chloride [cytosol] + 2 Na+ [cytosol] + phenylalanine [cytosol]. Transport of L-Phenylalanine by Atb0 Transporter, encoded by SLC6A14. PMID 18195088. Closed in the default model.
- Na+ [extracellular] + phenylalanine [cytosol] + tyrosine [extracellular] → Na+ [cytosol] + phenylalanine [extracellular] + tyrosine [cytosol]. MAR05698, encoded by SLC7A6. PMID 14770309, 14770310.
- arginine [cytosol] + H+ [extracellular] + phenylalanine [extracellular] → arginine [extracellular] + H+ [cytosol] + phenylalanine [cytosol]. Transport of Phenylalanine by Y+Lat1 Or Y+Lat2 with Symport of H, encoded by (SLC7A6 and SLC3A2) or (SLC7A7 and SLC3A2). PMID 11546643, 18195088.
- Na+ [extracellular] + phenylalanine [cytosol] + proline [extracellular] → Na+ [cytosol] + phenylalanine [extracellular] + proline [cytosol]. MAR05743, encoded by SLC7A6. PMID 14770309, 14770310.
- phenylalanine [cytosol] + kynurenine [extracellular] ⇌ kynurenine [cytosol] + phenylalanine [extracellular]. Transport of L-Kynurenine, encoded by SLC7A8.
- kynurenine [extracellular] ⇌ kynurenine [cytosol]. Transport of L-Kynurenine, encoded by SLC43A1 or SLC43A2.
- chloride [extracellular] + Na+ [extracellular] + phenylalanine [extracellular] → chloride [cytosol] + Na+ [cytosol] + phenylalanine [cytosol]. Phenylalanine Transport by B0At3, encoded by CLTRN and SLC6A18. Closed in the default model.
- Na+ [extracellular] + phenylalanine [cytosol] + valine [extracellular] → Na+ [cytosol] + phenylalanine [extracellular] + valine [cytosol]. MAR05773, encoded by SLC7A6. PMID 14770309, 14770310.
- Na+ [extracellular] + tyrosine [extracellular] + valine [cytosol] → Na+ [cytosol] + tyrosine [cytosol] + valine [extracellular]. MAR05703, encoded by SLC7A6. PMID 14770309, 14770310.